Organism: Mus musculus
Category: Metabolic
Propagated by homology from PW037543

## Description
A triglyceride (TG, triacylglycerol, TAG, or triacylglyceride) is an ester derived from glycerol and three fatty acids. Triglycerides are the main constituents of body fat in humans and other animals, as well as vegetable fat. They are also present in the blood to enable the bidirectional transference of adipose fat and blood glucose from the liver, and are a major component of human skin oils. (Wikipedia) De novo biosynthesis of triglycerides is also known as the phosphatidic acid pathway, and it is mainly associated with the liver and adipose tissue. All membrane-localized enzymes are coloured dark green in the image. First, dihydroxyacetone phosphate (or glycerone phosphate) from glycolysis is used by the cytosolic enzyme glycerol-3-phosphate dehydrogenase [NAD(+)] to synthesize sn-glycerol 3-phosphate. Second, the mitochondrial outer membrane enzyme glycerol-3-phosphate acyltransferase esterifies an acyl-group to the sn-1 position of sn-glycerol 3-phosphate to form 1-acyl-sn-glycerol 3-phosphate (lysophosphatidic acid or LPA). The next three steps are localized to the endoplasmic reticulum membrane. The enzyme 1-acyl-sn-glycerol-3-phosphate acyltransferase converts LPA into phosphatidic acid (1,2-diacyl-sn-glycerol 3-phosphate) by esterifying an acyl-group to the sn-2 position of the glycerol backbone. Next, magnesium-dependent phosphatidate phosphatase catalyzes the conversion of phosphatidic acid into diacylglycerol. Last, the enzyme diacylglycerol O-acyltransferase synthesizes triacylglycerol from diacylglycerol and a fatty acyl-CoA.

## Reactions among these elements
1. Dihydroxyacetone phosphate + NADH => Glycerol 3-phosphate + NAD; enzyme: Glycerol-3-phosphate dehydrogenase [NAD(+)], cytoplasmic (Gpd1)
2. Docosanoyl-CoA + Glycerol 3-phosphate => Coenzyme A + LysoPA(22:0/0:0); enzyme: Glycerol-3-phosphate acyltransferase (Gpam)
3. LysoPA(22:0/0:0) + Isoheptadecanoyl-CoA => Coenzyme A + PA(22:0/i-17:0); enzyme: 1-Acyl-sn-glycerol-3-phosphate acyltransferase (Agpat2)
4. PA(22:0/i-17:0) + Water => DG(22:0/i-17:0/0:0) + Phosphate; enzyme: Phosphatidate phosphatase (Lpin1)
5. DG(22:0/i-17:0/0:0) + Isododecanoyl-CoA => TG(22:0/i-17:0/i-12:0) + Coenzyme A; enzyme: Diacylglycerol O-acyltransferase

## Proteins
Glycerol-3-phosphate dehydrogenase [NAD(+)], cytoplasmic (Gpd1, P13707); Glycerol-3-phosphate dehydrogenase [NAD(+)], cytoplasmic (Gpd1, Q5DTS5); Glycerol-3-phosphate acyltransferase; 1-acyl-sn-glycerol-3-phosphate acyltransferase

## Genes in the diagram
Gpam, Agpat1, Lpin1, Dgat1

## Metabolites
Coenzyme A; DG(22:0/i-17:0/0:0); Dihydroxyacetone phosphate; Docosanoyl-CoA; Glycerol 3-phosphate; Hydrogen Ion; Isododecanoyl-CoA; Isoheptadecanoyl-CoA; LysoPA(22:0/0:0); NAD; NADH; PA(22:0/i-17:0); Phosphate; TG(22:0/i-17:0/i-12:0); Water

Pathway: De Novo Triacylglycerol Biosynthesis TG(22:0/i-17:0/i-12:0) (PW144050)